Fructose and mannose metabolism - Buchnera aphidicola G002 (Myzus persicae)
KEGG pathway bapg00051
Organism: Buchnera aphidicola G002 (Myzus persicae) (Prokaryotes > Bacteria > Enterobacteria > Buchnera)
The steps and any description are KEGG's general ones. This genome's genes are matched to them by orthology.
Class: Metabolism > Carbohydrate metabolism

## Reactions
D-Fructose 6-phosphate => D-Fructose 1,6-bisphosphate. ATP + D-Fructose 6-phosphate <=> ADP + D-Fructose 1,6-bisphosphate (R00756, EC 2.7.1.11). Catalysed by 6-phosphofructokinase 1: pfka (BUMPG002_CDS00292).
D-Fructose 1,6-bisphosphate <=> D-Glyceraldehyde 3-phosphate. D-Fructose 1,6-bisphosphate <=> Glycerone phosphate + D-Glyceraldehyde 3-phosphate (R01068, EC 4.1.2.13). Catalysed by fructose-bisphosphate aldolase, class II: fba (BUMPG002_CDS00148).
D-Glyceraldehyde 3-phosphate <=> Glycerone phosphate (R01015, EC 5.3.1.1). Catalysed by triosephosphate isomerase (TIM): tpia (BUMPG002_CDS00290).
D-Fructose 1-phosphate <=> Glycerone phosphate + D-Glyceraldehyde (R02568, EC 4.1.2.13). Catalysed by fructose-bisphosphate aldolase, class II: fba.
D-Mannitol 1-phosphate <=> D-Fructose 6-phosphate. D-Mannitol 1-phosphate + NAD+ <=> D-Fructose 6-phosphate + NADH + H+ (R00758, EC 1.1.1.17). Catalysed by mannitol-1-phosphate 5-dehydrogenase: mtld (BUMPG002_CDS00034).
Mannitol => D-Mannitol 1-phosphate. Protein N(pi)-phospho-L-histidine + Mannitol <=> Protein histidine + D-Mannitol 1-phosphate (R02704, EC 2.7.1.197). Catalysed by mannitol PTS system EIICBA or EIICB component: mtla (BUMPG002_CDS00033).
